A KEGG organism pathway
Organism: Paracidovorax avenae (Prokaryotes > Bacteria > Betaproteobacteria > Paracidovorax)
The steps and any description are KEGG's general ones. This genome's genes are matched to them by orthology.

[Reaction sequence 1]
(1) Pyruvate => (S)-2-Acetolactate. (S)-2-Acetolactate + CO2 <=> 2 Pyruvate (R00226, EC 2.2.1.6). Catalysed by acetolactate synthase I/II/III large subunit: Acav_1705, Acav_2171, Acav_2877; acetolactate synthase I/III small subunit: Acav_2172.
(2) (S)-2-Acetolactate <=> 3-Hydroxy-3-methyl-2-oxobutanoic acid (R05071, EC 1.1.1.86). Catalysed by ketol-acid reductoisomerase: Acav_2173.
(3) 3-Hydroxy-3-methyl-2-oxobutanoic acid => (R)-2,3-Dihydroxy-3-methylbutanoate. (R)-2,3-Dihydroxy-3-methylbutanoate + NADP+ <=> 3-Hydroxy-3-methyl-2-oxobutanoic acid + NADPH + H+ (R04440, EC 1.1.1.86). Catalysed by ketol-acid reductoisomerase: Acav_2173.
- Alternative to steps 2-3: (S)-2-Acetolactate => (R)-2,3-Dihydroxy-3-methylbutanoate. (R)-2,3-Dihydroxy-3-methylbutanoate + NADP+ <=> (S)-2-Acetolactate + NADPH + H+ (R04439, EC 1.1.1.86). Catalysed by ketol-acid reductoisomerase: Acav_2173.
(4) (R)-2,3-Dihydroxy-3-methylbutanoate => 3-Methyl-2-oxobutanoic acid. (R)-2,3-Dihydroxy-3-methylbutanoate <=> 3-Methyl-2-oxobutanoic acid + H2O (R04441, EC 4.2.1.9). Catalysed by dihydroxy-acid dehydratase: Acav_1543.
(5) 3-Methyl-2-oxobutanoic acid <=> L-Valine. L-Valine + 2-Oxoglutarate <=> 3-Methyl-2-oxobutanoic acid + L-Glutamate (R01214, EC 2.6.1.42). Catalysed by branched-chain amino acid aminotransferase: Acav_0321.
(6) New starting compound: 2-Oxobutanoate => (S)-2-Aceto-2-hydroxybutanoate. Pyruvate + 2-Oxobutanoate <=> (S)-2-Aceto-2-hydroxybutanoate + CO2 (R08648, EC 2.2.1.6). Catalysed by acetolactate synthase I/II/III large subunit: Acav_1705, Acav_2171, Acav_2877; acetolactate synthase I/III small subunit: Acav_2172.
(7) (S)-2-Aceto-2-hydroxybutanoate <=> (R)-3-Hydroxy-3-methyl-2-oxopentanoate (R05069, EC 1.1.1.86). Catalysed by ketol-acid reductoisomerase: Acav_2173.
(8) (R)-3-Hydroxy-3-methyl-2-oxopentanoate => (R)-2,3-Dihydroxy-3-methylpentanoate. (R)-2,3-Dihydroxy-3-methylpentanoate + NADP+ <=> (R)-3-Hydroxy-3-methyl-2-oxopentanoate + NADPH + H+ (R05068, EC 1.1.1.86). Catalysed by ketol-acid reductoisomerase: Acav_2173.
(9) (R)-2,3-Dihydroxy-3-methylpentanoate => (S)-3-Methyl-2-oxopentanoic acid. (R)-2,3-Dihydroxy-3-methylpentanoate <=> (S)-3-Methyl-2-oxopentanoic acid + H2O (R05070, EC 4.2.1.9). Catalysed by dihydroxy-acid dehydratase: Acav_1543.
(10) (S)-3-Methyl-2-oxopentanoic acid <=> L-Isoleucine. L-Isoleucine + 2-Oxoglutarate <=> (S)-3-Methyl-2-oxopentanoic acid + L-Glutamate (R02199, EC 2.6.1.42). Catalysed by branched-chain amino acid aminotransferase: Acav_0321.

[Reaction sequence 2]
(1) Oxaloacetate + Acetyl-CoA => Citrate. Citrate + CoA <=> Acetyl-CoA + H2O + Oxaloacetate (R00351, EC 2.3.3.1, 2.3.3.5). Catalysed by citrate synthase: Acav_2098, Acav_2943, Acav_3395, Acav_4695; 2-methylcitrate synthase: Acav_2473.
(2) Citrate => Isocitrate. Citrate <=> cis-Aconitate + H2O (R01325, EC 4.2.1.3). Catalysed by aconitate hydratase: Acav_1161; aconitate hydratase 2 / 2-methylisocitrate dehydratase: Acav_2932. Then: Isocitrate <=> cis-Aconitate + H2O (R01900, EC 4.2.1.3). Catalysed by aconitate hydratase: Acav_1161; aconitate hydratase 2 / 2-methylisocitrate dehydratase: Acav_2932. Alternatively: Citrate <=> Isocitrate (R01324, EC 4.2.1.3). Catalysed by aconitate hydratase: Acav_1161; aconitate hydratase 2 / 2-methylisocitrate dehydratase: Acav_2932.
(3) Isocitrate => 2-Oxoglutarate. Isocitrate + NADP+ <=> Oxalosuccinate + NADPH + H+ (R01899, EC 1.1.1.42). Catalysed by isocitrate dehydrogenase: Acav_2637. Then: Oxalosuccinate <=> 2-Oxoglutarate + CO2 (R00268, EC 1.1.1.42). Catalysed by isocitrate dehydrogenase: Acav_2637. Alternatively: Isocitrate + NADP+ <=> 2-Oxoglutarate + CO2 + NADPH + H+ (R00267, EC 1.1.1.42). Catalysed by isocitrate dehydrogenase: Acav_2637.

[Reaction sequence 3]
(1) L-Glutamate => N-Acetyl-L-glutamate. Acetyl-CoA + L-Glutamate <=> CoA + N-Acetyl-L-glutamate (R00259, EC 2.3.1.1). Catalysed by glutamate N-acetyltransferase / amino-acid N-acetyltransferase: Acav_3603; amino-acid N-acetyltransferase: Acav_2654; N-acetylglutamate synthase: Acav_3817.
(2) N-Acetyl-L-glutamate => N-Acetyl-L-glutamate 5-phosphate. ATP + N-Acetyl-L-glutamate <=> ADP + N-Acetyl-L-glutamate 5-phosphate (R02649, EC 2.7.2.8). Catalysed by acetylglutamate kinase: Acav_4009.
(3) N-Acetyl-L-glutamate 5-phosphate => N-Acetyl-L-glutamate 5-semialdehyde. N-Acetyl-L-glutamate 5-semialdehyde + Orthophosphate + NADP+ <=> N-Acetyl-L-glutamate 5-phosphate + NADPH + H+ (R03443, EC 1.2.1.38). Catalysed by N-acetyl-gamma-glutamyl-phosphate reductase: Acav_4624.
(4) N-Acetyl-L-glutamate 5-semialdehyde => N-Acetylornithine. N-Acetylornithine + 2-Oxoglutarate <=> N-Acetyl-L-glutamate 5-semialdehyde + L-Glutamate (R02283, EC 2.6.1.11). Catalysed by acetylornithine/N-succinyldiaminopimelate aminotransferase: Acav_1177.
(5) N-Acetylornithine => L-Ornithine. N-Acetylornithine + H2O <=> Acetate + L-Ornithine (R00669, EC 3.5.1.16). Catalysed by acetylornithine deacetylase: Acav_0685. Alternatively: N-Acetylornithine + L-Glutamate <=> L-Ornithine + N-Acetyl-L-glutamate (R02282, EC 2.3.1.35). Catalysed by glutamate N-acetyltransferase / amino-acid N-acetyltransferase: Acav_3603.

[Reaction sequence 4]
(1) 3-Methyl-2-oxobutanoic acid + Acetyl-CoA => alpha-Isopropylmalate. alpha-Isopropylmalate + CoA <=> Acetyl-CoA + 3-Methyl-2-oxobutanoic acid + H2O (R01213, EC 2.3.3.13). Catalysed by 2-isopropylmalate synthase: Acav_0030, Acav_2175.
(2) alpha-Isopropylmalate => (2R,3S)-3-Isopropylmalate. alpha-Isopropylmalate <=> 2-Isopropylmaleate + H2O (R03968, EC 4.2.1.33). Catalysed by 3-isopropylmalate/(R)-2-methylmalate dehydratase large subunit: Acav_1240; 3-isopropylmalate/(R)-2-methylmalate dehydratase small subunit: Acav_1238. Then: (2R,3S)-3-Isopropylmalate <=> 2-Isopropylmaleate + H2O (R04001, EC 4.2.1.33). Catalysed by 3-isopropylmalate/(R)-2-methylmalate dehydratase large subunit: Acav_1240; 3-isopropylmalate/(R)-2-methylmalate dehydratase small subunit: Acav_1238.
(3) (2R,3S)-3-Isopropylmalate => 4-Methyl-2-oxopentanoate. (2R,3S)-3-Isopropylmalate + NAD+ <=> (2S)-2-Isopropyl-3-oxosuccinate + NADH + H+ (R04426, EC 1.1.1.85). Catalysed by 3-isopropylmalate dehydrogenase: Acav_1237. Then: 4-Methyl-2-oxopentanoate + CO2 <=> (2S)-2-Isopropyl-3-oxosuccinate (R01652). Non-enzymatic.

[Reaction sequence 5 (genes listed for only part of it)]
(1) L-Aspartate => 4-Phospho-L-aspartate. ATP + L-Aspartate <=> ADP + 4-Phospho-L-aspartate (R00480, EC 2.7.2.4). Catalysed by aspartate kinase: Acav_2806.
(2) 4-Phospho-L-aspartate => L-Aspartate 4-semialdehyde. L-Aspartate 4-semialdehyde + Orthophosphate + NADP+ <=> 4-Phospho-L-aspartate + NADPH + H+ (R02291, EC 1.2.1.11). Catalysed by aspartate-semialdehyde dehydrogenase: Acav_1234.
(3) L-Aspartate 4-semialdehyde => L-2,4-Diaminobutanoate. L-Glutamate + L-Aspartate 4-semialdehyde <=> 2-Oxoglutarate + L-2,4-Diaminobutanoate (R06977, EC 2.6.1.76). Catalysed by diaminobutyrate-2-oxoglutarate transaminase: Acav_4093.
(4) L-2,4-Diaminobutanoate => N(gamma)-Acetyldiaminobutyrate. Reaction R06978. No gene is listed for this step.
(5) N(gamma)-Acetyldiaminobutyrate => Ectoine. Reaction R06979. No gene is listed for this step.

[Reaction sequence 6 (genes listed for only part of it)]
(1) Pyruvate => (R)-2-Methylmalate. Reaction R07399. No gene is listed for this step.
(2) (R)-2-Methylmalate => 2-Methylmaleate. (R)-2-Methylmalate <=> 2-Methylmaleate + H2O (R03896, EC 4.2.1.35). Catalysed by 3-isopropylmalate/(R)-2-methylmalate dehydratase large subunit: Acav_1240; 3-isopropylmalate/(R)-2-methylmalate dehydratase small subunit: Acav_1238.
(3) 2-Methylmaleate => D-erythro-3-Methylmalate. 2-Methylmaleate + H2O <=> D-erythro-3-Methylmalate (R03898, EC 4.2.1.35). Catalysed by 3-isopropylmalate/(R)-2-methylmalate dehydratase large subunit: Acav_1240; 3-isopropylmalate/(R)-2-methylmalate dehydratase small subunit: Acav_1238.
(4) D-erythro-3-Methylmalate => 2-Oxobutanoate. 2-Oxobutanoate + CO2 + NADH + H+ <=> D-erythro-3-Methylmalate + NAD+ (R00994, EC 1.1.1.85). Catalysed by 3-isopropylmalate dehydrogenase: Acav_1237.

[Further reactions]
- 2-Oxoglutarate <=> L-Glutamate. L-Alanine + 2-Oxoglutarate <=> Pyruvate + L-Glutamate (R00258, EC 2.6.1.2). Catalysed by alanine-synthesizing transaminase: Acav_1255.
- 2-Oxoglutarate => Succinyl-CoA. 2-Oxoglutarate + CoA + NAD+ <=> Succinyl-CoA + CO2 + NADH + H+ (R08549, EC 1.2.1.105). Catalysed by 2-oxoglutarate dehydrogenase E1 component: Acav_2000; dihydrolipoyl dehydrogenase: Acav_2002, Acav_2752, Acav_2783; 2-oxoglutarate dehydrogenase E2 component (dihydrolipoamide succinyltransferase): Acav_2001.
- 2-Oxoadipate => Glutaryl-CoA. 2-Oxoadipate + CoA + NAD+ <=> Glutaryl-CoA + CO2 + NADH + H+ (R01933, EC 1.2.1.-). Catalysed by dihydrolipoyl dehydrogenase: Acav_2002, Acav_2752, Acav_2783; 2-oxoglutarate dehydrogenase E2 component (dihydrolipoamide succinyltransferase): Acav_2001.
- 2-Oxoadipate <=> L-2-Aminoadipate. L-2-Aminoadipate + 2-Oxoglutarate <=> 2-Oxoadipate + L-Glutamate (R01939, EC 2.6.1.39). Catalysed by 2-aminoadipate transaminase: Acav_1605, Acav_4330.
- Pyruvate => Acetyl-CoA. Pyruvate + CoA + NAD+ <=> Acetyl-CoA + CO2 + NADH + H+ (R00209, EC 1.2.1.104). Catalysed by pyruvate dehydrogenase E1 component: Acav_2754, Acav_2823; dihydrolipoyl dehydrogenase: Acav_2002, Acav_2752, Acav_2783; pyruvate dehydrogenase E2 component (dihydrolipoyllysine-residue acetyltransferase): Acav_2753.
- 3-Methyl-2-oxobutanoic acid => 2-Methylpropanoyl-CoA. 3-Methyl-2-oxobutanoic acid + CoA + NAD+ <=> 2-Methylpropanoyl-CoA + CO2 + NADH + H+ (R01210, EC 1.2.1.25). Catalysed by dihydrolipoyl dehydrogenase: Acav_2002, Acav_2752, Acav_2783.
- 2-Oxobutanoate <=> (S)-2-Aminobutanoate. (S)-2-Aminobutanoate + 2-Oxoglutarate <=> 2-Oxobutanoate + L-Glutamate (R10991, EC 2.6.1.42). Catalysed by branched-chain amino acid aminotransferase: Acav_0321.
- (S)-3-Methyl-2-oxopentanoic acid => (S)-2-Methylbutanoyl-CoA. (S)-3-Methyl-2-oxopentanoic acid + CoA + NAD+ <=> (S)-2-Methylbutanoyl-CoA + CO2 + NADH + H+ (R03171, EC 1.2.1.25). Catalysed by dihydrolipoyl dehydrogenase: Acav_2002, Acav_2752, Acav_2783.
- alpha-Isopropylmalate => (2R,3S)-3-Isopropylmalate. (2R,3S)-3-Isopropylmalate <=> alpha-Isopropylmalate (R10170, EC 4.2.1.33). Catalysed by 3-isopropylmalate/(R)-2-methylmalate dehydratase large subunit: Acav_1240; 3-isopropylmalate/(R)-2-methylmalate dehydratase small subunit: Acav_1238.
- (2R,3S)-3-Isopropylmalate => 4-Methyl-2-oxopentanoate. (2R,3S)-3-Isopropylmalate + NAD+ <=> 4-Methyl-2-oxopentanoate + CO2 + NADH + H+ (R10052, EC 1.1.1.85). Catalysed by 3-isopropylmalate dehydrogenase: Acav_1237.
- 4-Methyl-2-oxopentanoate <=> L-Leucine. L-Leucine + 2-Oxoglutarate <=> 4-Methyl-2-oxopentanoate + L-Glutamate (R01090, EC 2.6.1.42). Catalysed by branched-chain amino acid aminotransferase: Acav_0321.
- 4-Methyl-2-oxopentanoate => 3-Methylbutanoyl-CoA. 4-Methyl-2-oxopentanoate + CoA + NAD+ <=> 3-Methylbutanoyl-CoA + CO2 + NADH + H+ (R01651, EC 1.2.1.25). Catalysed by dihydrolipoyl dehydrogenase: Acav_2002, Acav_2752, Acav_2783.
- L-Alanine <=> Pyruvate. L-Alanine + Glyoxylate <=> Pyruvate + Glycine (R00369, EC 2.6.1.-). Catalysed by 2-aminoadipate transaminase: Acav_1605, Acav_4330.
- 2-(2'-Methylthio)ethylmalic acid <=> 3-(2'-Methylthio)ethylmalic acid (R08620, EC 4.2.1.170). Catalysed by 3-isopropylmalate/(R)-2-methylmalate dehydratase large subunit: Acav_1240.
- Links 2-Oxo-5-methylthiopentanoic acid and Homomethionine. 2-Oxo-5-methylthiopentanoic acid + L-Amino acid <=> Homomethionine + 2-Oxo acid (R08622, EC 2.6.1.-). Catalysed by branched-chain amino acid aminotransferase: Acav_0321.
- 2-(3'-Methylthio)propylmalic acid <=> 3-(3'-Methylthio)propylmalic acid (R08624, EC 4.2.1.170). Catalysed by 3-isopropylmalate/(R)-2-methylmalate dehydratase large subunit: Acav_1240.
- Links 2-Oxo-6-methylthiohexanoic acid and Dihomomethionine. 2-Oxo-6-methylthiohexanoic acid + L-Amino acid <=> Dihomomethionine + 2-Oxo acid (R08626, EC 2.6.1.-). Catalysed by branched-chain amino acid aminotransferase: Acav_0321.
- 2-(4'-Methylthio)butylmalic acid <=> 3-(4'-Methylthio)butylmalic acid (R08628, EC 4.2.1.170). Catalysed by 3-isopropylmalate/(R)-2-methylmalate dehydratase large subunit: Acav_1240.
- 2-(5'-Methylthio)pentylmalic acid <=> 3-(5'-Methylthio)pentylmalic acid (R08634, EC 4.2.1.170). Catalysed by 3-isopropylmalate/(R)-2-methylmalate dehydratase large subunit: Acav_1240.
- 2-(6'-Methylthio)hexylmalic acid <=> 3-(6'-Methylthio)hexylmalic acid (R08641, EC 4.2.1.170). Catalysed by 3-isopropylmalate/(R)-2-methylmalate dehydratase large subunit: Acav_1240.
- 2-(7'-Methylthio)heptylmalic acid <=> 3-(7'-Methylthio)heptylmalic acid (R08645, EC 4.2.1.170). Catalysed by 3-isopropylmalate/(R)-2-methylmalate dehydratase large subunit: Acav_1240.

Name of this pathway: 2-Oxocarboxylic acid metabolism - Paracidovorax avenae
KEGG pathway aaa01210
Class: Pathway map

2-Oxocarboxylic acids, also called 2-oxo acids and alpha-keto acids, are the most elementary set of metabolites that includes pyruvate (2-oxopropanoate), 2-oxobutanoate, oxaloacetate (2-oxosuccinate) and 2-oxoglutarate. This diagram illustrates the architecture of chain extension and modification reaction modules for 2-oxocarboxylic acids. The chain extension module RM001 is a tricarboxylic pathway where acetyl-CoA derived carbon is used to extend the chain length by one. The chain modification modules RM002 (including RM032) and RM033, together with a reductive amination step (RC00006 or RC00036), generate basic and branched-chain amino acids, respectively. The modification module RM030 is used in the biosynthesis of glucosinolates, a class of plant secondary metabolites, for conversion to oxime followed by addition of thio-glucose moiety. Furthermore, the chain extension from 2-oxoadipate to 2-oxosuberate is followed by coenzyme B biosynthesis in methonogenic archaea.

[Modules complete in this genome]
- Valine/isoleucine biosynthesis, pyruvate => valine / 2-oxobutanoate => isoleucine (M00019)
- Ornithine biosynthesis, glutamate => ornithine (M00028)
- Citrate cycle, first carbon oxidation, oxaloacetate => 2-oxoglutarate (M00010)
- Citrate cycle, second carbon oxidation, 2-oxoglutarate => oxaloacetate (M00011)
- Leucine biosynthesis, 2-oxoisovalerate => 2-oxoisocaproate (M00432)
- Pyruvate oxidation, pyruvate => acetyl-CoA (M00307)

[Related pathways]
- Citrate cycle (TCA cycle); Arginine biosynthesis; Alanine, aspartate and glutamate metabolism; Glycine, serine and threonine metabolism; Cysteine and methionine metabolism; Valine, leucine and isoleucine biosynthesis; Lysine biosynthesis; Lysine degradation; Pyruvate metabolism; Propanoate metabolism; Methane metabolism
